pxh2_transposed_filled_constrained (YahyaFarooqi/AntiGEM): genome-scale metabolic model of Bacillus subtilis subsp. subtilis str. 168
File pxh2_transposed_filled_constrained.xml in the GitHub repository YahyaFarooqi/AntiGEM.

The model has 362 reactions, 366 metabolites and 353 genes. Metabolites by compartment: cytosol 340, extracellular space 26.
The model file names no subsystems; reactions are grouped by the subsystem or pathway that their identifiers have in BiGG, VMH, KEGG or MetaCyc, so a group may be only a fragment of its pathway.

Subsystems (reactions, genes):
- Nucleotide Salvage Pathway: 30, 21
- Lipids: 28, 21
- Cofactor and Prosthetic Group Biosynthesis: 24, 24
- Exchange and demand reactions: 20, 0
- Membrane Lipid Metabolism: 17, 10
- Cell Envelope Biosynthesis: 17, 18
- Purine and Pyrimidine Biosynthesis: 16, 15
- Valine, leucine, and isoleucine metabolism: 15, 14
- Transport: 14, 20
- Tyrosine, Tryptophan, and Phenylalanine Metabolism: 12, 13
- Arginine and proline metabolism: 11, 16
- Glycolysis / Gluconeogenesis: 10, 14
- Transport, extracellular: 10, 8
- Amino acids and related molecules: 10, 10
- Threonine and Lysine Metabolism: 9, 11
- Cell wall: 9, 13
- Folate Metabolism: 8, 10
- Histidine metabolism: 7, 6
- Citric Acid Cycle: 7, 12
- Methionine Metabolism: 7, 6
- Fatty acid synthesis: 7, 9
- Alternate Carbon Metabolism: 6, 5
- Fatty Acid Degradation: 5, 9
- Pentose phosphate pathway: 5, 4
- Alanine and Aspartate Metabolism: 4, 6
- Glycine and Serine Metabolism: 4, 4
- Nucleotides and nucleic acids: 4, 6
- Purine metabolism: 3, 2
- Membrane bioenergetics: 3, 10
- Valine, leucine and isoleucine degradation: 3, 4
- Pyruvate metabolism: 2, 2
- Nitrogen metabolism: 2, 1
- Coenzymes and prosthetic groups: 2, 2
- Biomass and maintenance functions: 2, 0
- Oxidative Phosphorylation: 2, 12
- Nucleotide Metabolism: 2, 2
- Terpenoid backbone biosynthesis: 2, 0
- Teichoic acid biosynthesis: 2, 3
- Glutamate metabolism: 2, 3
- Ubiquinone and other terpenoid-quinone biosynthesis: 1, 1
- Carbohydrate Metabolism: 1, 1
- Sulfur metabolism: 1, 1
- Alternate Carbon, Butanediol Metabolism: 1, 7
- Purine metabolism (De novo): 1, 2
- Glycerolipid metabolism: 1, 2
- ROS Detoxification: 1, 3
- Cholesterol metabolism: 1, 0
- Folate biosynthesis: 1, 1
- Butanoate metabolism: 1, 0
- Glycerophospholipid metabolism: 1, 1
- Pyrimidine metabolism: 1, 1
- Anaplerotic Reactions: 1, 1
- Nucleotides: 1, 1
- Carbohydrates and related molecules: 1, 3
- Phosphate and sulfur: 1, 2
- Aminosugars metabolism: 1, 2
- UREA CYCLE: 1, 3
- Glyoxylate and dicarboxylate metabolism: 1, 3

Biomass reaction B subtilis biomass  demand: 0.000367 10-Formyltetrahydrofolate + 0.266902 L-Alanine + 0.00467 AMP + 0.193021 L-Arginine + 0.147987 L-Asparagine + 0.148014 L-Aspartate + 105.053 ATP + 0.003205 Calcium + 5e-06 Cardiolipin B subtilis + 0.000251 CDP + 0.001042 CMP + 0.038902 CTP + 0.05699 L-Cysteine + 0.00011 Diglucosyl 1 2 diacylglycerol + 0.022982 DATP + 0.01738 DCTP + 0.017398 DGTP + 0.022899 DTTP + 0.00345 Iron (Fe3+) + 0.00018 GDP + 0.260335 L-Glutamine + 0.260378 L-Glutamate + 0.408288 Glycine + 0.000503 GMP + 0.003624 Glycerol teichoic acid n45 unlinked unsubstituted + 0.002347 Glycerol teichoic acid n45 unlinked D ala substituted + 0.001819 Glycerol teichoic acid n45 unlinked glucose substituted + 0.062667 GTP + 105 H2O + 0.081739 L-Histidine + 0.269905 L-Isoleucine + 0.706312 Potassium + 0.346445 L-Leucine + 7e-06 Lipoteichoic acid n24 linked glucose substituted + 6e-06 Lipoteichoic acid n24 linked N acetyl D glucosamine + 1.8e-05 Lipoteichoic acid n24 linked D alanine substituted + 1.5e-05 Lipoteichoic acid n24 linked unsubstituted + 0.323093 L-Lysine + 2.2e-05 Lysylphophatidylglycerol + 8.6e-05 Monoglucosyl 1 2 diacylglycerol + 0.113326 L-Methionine + 0.101714 Magnesium + 0.000266 Menaquinol 7 + 0.016164 Nicotinamide adenine dinucleotide + 0.000934 Nicotinamide adenine dinucleotide phosphate + 0.000216 Nicotinamide adenine dinucleotide phosphate - reduced + 0.101817 Peptidoglycan subunit of Bacillus subtilis + 0.000176 Phosphatidylglycerol B subtils + 0.175939 L-Phenylalanine + 0.000918 Diphosphate + 0.160642 L-Proline + 0.00056 Phosphatidylethanolamine B subtilis + 0.216213 L-Serine + 6.6e-05 Triglucosyl 1 2 diacylglycerol + 0.003112 Minor teichoic acid acetylgalactosamine glucose phosphate n30 + 0.186317 L-Threonine + 0.054336 L-Tryptophan + 0.110824 L-Tyrosine + 0.041501 UTP + 0.306734 L-Valine => 104.997 ADP + 105 H+ + 104.986 Phosphate